# Sulfur cycle - Cellvibrio sp. PSBB023
KEGG pathway ceb01320
Organism: Cellvibrio sp. PSBB023 (Prokaryotes > Bacteria > other Gammaproteobacteria > Cellvibrio)
The steps and any description are KEGG's general ones. This genome's genes are matched to them by orthology.
Class: Pathway map

Assimilatory sulfate reduction, sulfate => H2S (module M00176, complete in this genome)
1) Sulfate => Adenylyl sulfate. ATP + Sulfate <=> Diphosphate + Adenylyl sulfate (R00529, EC 2.7.7.4). Catalysed by sulfate adenylyltransferase subunit 1: B0D95_04235; sulfate adenylyltransferase subunit 2: B0D95_04230.
2) Adenylyl sulfate => 3'-Phosphoadenylyl sulfate. ATP + Adenylyl sulfate <=> ADP + 3'-Phosphoadenylyl sulfate (R00509, EC 2.7.1.25). Catalysed by adenylylsulfate kinase: B0D95_02850, B0D95_15745.
3) 3'-Phosphoadenylyl sulfate => Sulfite. Thioredoxin + 3'-Phosphoadenylyl sulfate <=> Thioredoxin disulfide + Sulfite + Adenosine 3',5'-bisphosphate (R02021, EC 1.8.4.8). Catalysed by phosphoadenosine phosphosulfate reductase: B0D95_05165.
4) Sulfite => Hydrogen sulfide. Hydrogen sulfide + 3 NADP+ + 3 H2O <=> Sulfite + 3 NADPH + 3 H+ (R00858, EC 1.8.1.2). Catalysed by sulfite reductase (NADPH) flavoprotein alpha-component: B0D95_07520, B0D95_07540, B0D95_09730; sulfite reductase (NADPH) hemoprotein beta-component: B0D95_07860, B0D95_08050.

Modules complete in this genome
  Cysteine biosynthesis, serine => cysteine (M00021)
  Assimilatory sulfate reduction, sulfate => H2S (M00176)
